1196180.3 (emmamglass/PATHGENN): Monoterpenoid biosynthesis
Organism: Listeria monocytogenes serotype 1/2a str. 02-5993
3 reactions and 1 gene.
The model file names no subsystems; reactions are grouped by the subsystem or pathway that their identifiers have in BiGG, VMH, KEGG or MetaCyc, so a group may be only a fragment of its pathway.

1. (-)-Limonene,NADPH:oxygen oxidoreductase (6-hydroxylating), EC 1.14.13.48
   Limonene + NADPH + O2 + H+ => (-)-trans-Carveol + H2O + NADP  (cytosol)
   Genes: ag:AAC25032

2. Carveol Dehydrogenase, EC 1.1.1.243
   NADP + (-)-trans-Carveol <=> Carvol + NADPH + H+  (cytosol)
   Genes: ag:AAC25032

3. (-)-Limonene,NADPH:oxygen oxidoreductase (7-hydroxylating), EC 1.14.13.49
   NADPH + O2 + H+ + Limonene => Perillyl alcohol + H2O + NADP  (cytosol)
   Genes: ag:AAC25032